Exchange and demand reactions in Metamycoplasma orale
Subsystem of 2121.6 (emmamglass/ProbioticsAndWomensHealth), a genome-scale metabolic model of Metamycoplasma orale. It holds 55 reactions.

Boundary reactions, extracellular, both ways: L-Asparagine; Nitrate; L-Tryptophan; L-Proline; L-Leucine; Na+; L-Alanine; Deoxyadenosine; Thiamin; Adenosine; Phosphate; D-Fructose; Sulfate; Mg; L-Cysteine; L-Methionine; L-Valine; K+; Pyridoxol; Guanosine; Riboflavin; Ca2+; Oxaloacetate; PAN; Mn2+; L-Glutamate; Fe2+; Co2+; L-Phenylalanine; BIOT; Trithionate; L-Histidine; Deoxycytidine; L-Threonine; Deoxyguanosine; Folate; Cl-; Citrulline; PQQH2; L-Tyrosine; Nicotinamide; H2O; Menaquinol 8; H+; GLCN; Nitrite; L-Arginine; L-Aspartate; L-Glutamine; Glycine; L-Isoleucine; L-Lysine; L-Serine; D-Glucose.
Boundary reactions, cytosol, leaves the system: Biomass.